Organism: Saccharomyces cerevisiae
Category: Metabolite Pathway / Metabolic

Description:
The biosynthesis of cardiolipin (CL) begins in the endoplasmic reticulum. Glycerone phosphate interacts with an NADPH resulting in the release of NADP and glycerol 3-phosphate. Glycerol 3-phosphate reacts with glycerol-3-phosphate O-acyltransferase resulting in the release of 1-acyl-sn-glycerol 3-phosphate (lysophosphatidic acid or LysoPA). The resulting compound reacts with an acyl-CoA via lysophosphatidate acyltransferase, resulting in the release of a phosphatidic acid (PA or 1,2-diacyl-sn-glycerol 3-phosphate). Phosphatidic acid is transported to the mitochondrial outer membrane. Once in, it gets transported into the mitochondrial inner membrane. The phosphatidic acid reacts with cytidine triphosphate through a phosphatidate cytidyltransferase resulting in the release of a CDP-diacylglycerol (CDP-DG). The resulting compound reacts with a glycerol 3-phosphate through a CDP-diacylglycerol-glycerol-3-phosphate 3-phosphatidyltransferase resulting in the release of cytidine monophosphate and phosphatidylglycerophosphate (PGP). PGP reacts with phosphatidylglycerophosphatase GEP4 resulting in the release of phosphatidylglycerol (PG). PG reacts with a CDP-DG through a cardiolipin synthase resulting in the release of CL and cytidine monophosphate. Cardiolipin remodelling begins with the removal of an acyl chain to form 1-monolysocardiolipin (1-MLCL) via the lipase Cld1p. This is followed by the enzyme Taz1p transferring an acyl chain from a phospholipid (e.g. phosphatidylcholine) to reform cardiolipin.

Reactions:
1. Hydrogen Ion + Glycerone phosphate + NADPH => NADP + Glycerol 3-phosphate
2. (2E)-Hexadecenoyl-CoA + Glycerol 3-phosphate => Coenzyme A + 1-palmitoylglycerol 3-phosphate; catalyst: Glycerol-3-phosphate O-acyltransferase (GPT2, SCT1)
3. Palmityl-CoA + 1-palmitoylglycerol 3-phosphate => Coenzyme A + PA(14:0/14:1(9Z)); catalyst: oleoyl-CoA: lysophosphatidate acyltransferase (LOA1, ALE1, TGL4, SLC1, TGL5)
4. Transport: PA(14:0/14:1(9Z)) [Mitochondrial Outer Membrane] => PA(14:0/14:1(9Z)) [Inner Membrane]; transporter: Ups1/Mdm35p heterodimer (UPS1, MDM35)
5. Transport: PA(14:0/14:1(9Z)) [Endoplasmic Reticulum] => PA(14:0/14:1(9Z)) [Mitochondrial Outer Membrane]; transporter: ERMES COMPLEX (MMM1, MDM12, MDM10, MDM34)
6. PA(14:0/14:1(9Z)) + Cytidine triphosphate + Hydrogen Ion => CDP-DG(14:0/14:1(9Z)) + Pyrophosphate; catalyst: Phosphatidate cytidylyltransferase (CDS1, TAM41); EC 2.7.7.41
7. CDP-DG(14:0/14:1(9Z)) + Glycerol 3-phosphate => Cytidine monophosphate + PGP(16:0/16:0) + Hydrogen Ion; catalyst: CDP-diacylglycerol--glycerol-3-phosphate 3-phosphatidyltransferase (PGS1); EC 2.7.8.5
8. Water + PGP(16:0/16:0) => PG(16:0/16:0) + Phosphate; catalyst: Phosphatidylglycerophosphatase GEP4, mitochondrial (GEP4); EC 3.1.3.27
9. PG(16:0/16:0) + CDP-DG(16:1(9Z)/28:1(9Z)) => Cytidine monophosphate + Hydrogen Ion + CL(14:0/14:1(9Z)/16:1(9Z)/28:1(9Z)); catalyst: Cardiolipin synthase (CMP-forming) (CRD1); EC 2.7.8.41
10. CL(14:0/14:1(9Z)/16:1(9Z)/28:1(9Z)) => CL(14:0/14:1(9Z)/16:1(9Z)/28:1(9Z)) (the change is not specified)
11. CL(14:0/14:1(9Z)/16:1(9Z)/28:1(9Z)) => 1-MLCL(0:0/14:0/14:1(9Z)/16:1(9Z)); catalyst: lipase Cldp1 (CENPK1137D_3078)
12. 1-MLCL(0:0/14:0/14:1(9Z)/16:1(9Z)) => 2-MLCL(14:0/14:1(9Z)/16:1(9Z)/0:0)
13. 2-MLCL(14:0/14:1(9Z)/16:1(9Z)/0:0) => 2-MLCL(14:0/14:1(9Z)/16:1(9Z)/0:0) (the change is not specified)
14. 2-MLCL(14:0/14:1(9Z)/16:1(9Z)/0:0) => CL(14:0/14:1(9Z)/16:1(9Z)/28:1(9Z)); catalyst: transacylase Taz1p (CENPK1137D_1833)

Proteins:
Glycerol-3-phosphate O-acyltransferase 2 (GPT2, P36148); Glycerol-3-phosphate O-acyltransferase 1 (SCT1, P32784); acyl-CoA:lyso-phospholipid acyltransferase (ALE1, Q08548); Probable 1-acyl-sn-glycerol-3-phosphate acyltransferase (SLC1, P33333); Lipase 4 (TGL4, P36165); Lysophosphatidic acid:oleoyl-CoA acyltransferase 1 (LOA1, Q06508); Lipase 5 (TGL5, Q12043); CDP-diacylglycerol--glycerol-3-phosphate 3-phosphatidyltransferase (PGS1, P25578); Phosphatidate cytidylyltransferase, mitochondrial (TAM41, P53230); Phosphatidylglycerophosphatase GEP4, mitochondrial (GEP4, P38812); Protein UPS1, mitochondrial (UPS1, Q05776); Mitochondrial distribution and morphology protein 34 (MDM34, P53083); Phosphatidate cytidylyltransferase (CDS1, P38221); Mitochondrial distribution and morphology protein 35 (MDM35, O60200); Maintenance of mitochondrial morphology protein 1 (MMM1, P41800); Mitochondrial distribution and morphology protein 10 (MDM10, P18409); Mitochondrial distribution and morphology protein 12 (MDM12, Q92328); Cardiolipin synthase (CMP-forming) (CRD1, Q07560); lipase Cldp1 (CENPK1137D_3078, N1P9W4); transacylase Taz1p (CENPK1137D_1833, N1NWI7)

Metabolites:
(2E)-Hexadecenoyl-CoA; 1-MLCL(0:0/14:0/14:1(9Z)/16:1(9Z)); 1-palmitoylglycerol 3-phosphate; 2-MLCL(14:0/14:1(9Z)/16:1(9Z)/0:0); CDP-DG(14:0/14:1(9Z)); CDP-DG(16:1(9Z)/28:1(9Z)); CL(14:0/14:1(9Z)/16:1(9Z)/28:1(9Z)); Coenzyme A; Cytidine monophosphate; Cytidine triphosphate; Glycerol 3-phosphate; Glycerone phosphate; Hydrogen Ion; NADP; NADPH; PA(14:0/14:1(9Z)); PG(16:0/16:0); PGP(16:0/16:0); Palmityl-CoA; Phosphate; Pyrophosphate; Water

References:
PMID 8196651, PMID 7961476, PMID 15210723, PMID 7476212, PMID 8789261, PMID 9169874, PMID 11544256, PMID 8196765, PMID 24374639, PMID 7608137, PMID 1332308, PMID 8972579, PMID 8203164

Pathway: Cardiolipin Biosynthesis CL(14:0/14:1(9Z)/16:1(9Z)/28:1(9Z)) (SMP0007738, PW008596)